Path2Models BMID000000142393: Biosynthesis of unsaturated fatty acids
Organism: Actinoplanes sp. (strain ATCC 31044 / CBS 674.73 / SE50/110)
13 reactions and 21 genes.
The model assigns no subsystems; reactions are grouped by the KEGG pathway of their KEGG reaction, so a group may be only a fragment of its pathway. Arrows are two-way because the pipeline did not curate directions.

1. R07765 (MNXR1839_i), EC 1.3.1.93
   H(+) + NADH(2-) + (2E)-Octadecenoyl-[acp] ⇌ Octadecanoyl-[acyl-carrier protein] + NAD(+)  (intracellular)
   Genes: ACPL_1918
   KEGG R07765

2. Acyl-[acyl-carrier-protein],hydrogen-donor:oxygen oxidoreductase (MNXR59480_i), EC 1.14.19.2
   Oleoyl-[acyl-carrier protein] + 2 H2O + an oxidized electron acceptor ⇌ Octadecanoyl-[acyl-carrier protein] + AH2 + dioxygen  (intracellular)
   Genes: ACPL_4930
   KEGG R03370

3. steroyl-CoA,hydrogen-donor:oxygen oxidoreductase (MNXR14994_i), EC 1.14.19.1
   2 H(+) + 2 ferrocytochrome b5 + stearoyl-CoA(4-) + dioxygen ⇌ 2 ferricytochrome b5 + 2 H2O + oleoyl-CoA(4-)  (intracellular)
   Genes: ACPL_4930
   KEGG R02222

4. Oleoyl-CoA hydrolase (MNXR1991_i), EC 3.1.2.-, 3.1.2.2, 3.1.2.20
   H2O + oleoyl-CoA(4-) ⇌ H(+) + CoA + oleate  (intracellular)
   Genes: ACPL_1816
   KEGG R08176

5. R07762 (MNXR36453_i), EC 2.3.1.179, 2.3.1.199, 2.3.1.41
   CO(2) + 3-Oxostearoyl-[acp] + holo-[acyl-carrier protein] ⇌ carboxyacetyl-[acyl-carrier protein] + palmitoyl-[acyl-carrier protein]  (intracellular)
   Genes: ACPL_1522 or ACPL_5028
   KEGG R07762

6. R07763 (MNXR192_i), EC 1.1.1.100
   H(+) + 3-Oxostearoyl-[acp] + NADPH ⇌ 3-Hydroxyoctadecanoyl-[acp] + NADP(+)  (intracellular)
   Genes: ACPL_1893 or ACPL_1917 or ACPL_2769 or ACPL_3900 or ACPL_4566 or ACPL_5498 or ACPL_706 or ACPL_7517 or ACPL_7831
   KEGG R07763

7. R07759 (MNXR60504_i), EC 1.1.1.-, 1.1.1.211, 1.1.1.330
   H(+) + 3-oxooctadecanoyl-CoA(4-) + NADPH ⇌ 3-hydroxyoctadecanoyl-CoA(4-) + NADP(+)  (intracellular)
   Genes: ACPL_1893 or ACPL_1917 or ACPL_2769 or ACPL_3900 or ACPL_4566 or ACPL_5498 or ACPL_706 or ACPL_7517 or ACPL_7831
   KEGG R07759

8. R07950 (MNXR60587_i), EC 1.3.3.6
   FAD + (6Z,9Z,12Z,15Z,18Z)-Tetracosapentaenoyl-CoA ⇌ FADH2 + (2E,6Z,9Z,12Z,15Z,18Z)-Tetracosahexa-2,6,9,12,15,18-enoyl-CoA  (intracellular)
   Genes: ACPL_5569
   KEGG R07950

9. R07951 (MNXR44311_i), EC 4.2.1.-
   H2O + (2E,6Z,9Z,12Z,15Z,18Z)-Tetracosahexa-2,6,9,12,15,18-enoyl-CoA ⇌ (6Z,9Z,12Z,15Z,18Z)-3-Hydroxytetracosapenta-6,9,12,15,18-enoyl-CoA  (intracellular)
   Genes: ACPL_2500
   KEGG R07951

10. Stearoyl-CoA hydrolase (MNXR1990_i), EC 3.1.2.2, 3.1.2.20
   H2O + stearoyl-CoA(4-) ⇌ H(+) + CoA + stearate  (intracellular)
   Genes: ACPL_1816
   KEGG R08174

11. Palmitoyl-CoA hydrolase (MNXR1988_i), EC 3.1.2.2, 3.1.2.22
   H2O + palmitoyl-CoA ⇌ H(+) + palmitate + CoA  (intracellular)
   Genes: ACPL_1816 or ACPL_1791 or ACPL_5204 or ACPL_5216 or ACPL_7673 or ACPL_7867
   KEGG R01274

12. R07934 (MNXR60578_i), EC 1.3.3.6
   FAD + (6Z,9Z,12Z,15Z,18Z,21Z)-Tetracosahexaenoyl-CoA ⇌ FADH2 + (2E,6Z,9Z,12Z,15Z,18Z,21Z)-Tetracosahepta-2,6,9,12,15,18,21-enoyl- CoA  (intracellular)
   Genes: ACPL_5569
   KEGG R07934

13. R07935 (MNXR44302_i), EC 4.2.1.-, 4.2.1.74
   H2O + (2E,6Z,9Z,12Z,15Z,18Z,21Z)-Tetracosahepta-2,6,9,12,15,18,21-enoyl- CoA ⇌ (6Z,9Z,12Z,15Z,18Z,21Z)-3-Hydroxytetracosahexa-6,9,12,15,18,21- enoyl-CoA  (intracellular)
   Genes: ACPL_2500
   KEGG R07935